A KEGG organism pathway
Organism: Raphanus sativus (radish) (Eukaryotes > Plants > Eudicots > Mustard family) (part 1 of 2)
Projected from a reference pathway through KEGG orthologs, so not all of it need apply to this organism.

Reaction sequence 1
1) CO2 + D-Ribulose 1,5-bisphosphate <=> 3-Phospho-D-glycerate. D-Ribulose 1,5-bisphosphate + CO2 + H2O <=> 2 3-Phospho-D-glycerate (R00024, EC 4.1.1.39). Catalysed by ribulose-bisphosphate carboxylase large chain: rbcL (19816359); ribulose-bisphosphate carboxylase small chain: 108829688, 108830969, 108840532, 108840710, 108848825, 108854277, 108854278.
2) 3-Phospho-D-glycerate <=> 3-Phospho-D-glyceroyl phosphate. ATP + 3-Phospho-D-glycerate <=> ADP + 3-Phospho-D-glyceroyl phosphate (R01512, EC 2.7.2.3). Catalysed by phosphoglycerate kinase: 108805109, 108812738, 108818528, 108843155, 108861506, 130494487, 130494797.
3) 3-Phospho-D-glyceroyl phosphate <=> D-Glyceraldehyde 3-phosphate. D-Glyceraldehyde 3-phosphate + Orthophosphate + NAD+ <=> 3-Phospho-D-glyceroyl phosphate + NADH + H+ (R01061, EC 1.2.1.12). Catalysed by glyceraldehyde 3-phosphate dehydrogenase (phosphorylating): 108805328, 108811673, 108813245, 108815794, 108818779, 108823033, 108835834, 108839846, 130496964, 130510660. Alternatively: D-Glyceraldehyde 3-phosphate + Orthophosphate + NADP+ <=> 3-Phospho-D-glyceroyl phosphate + NADPH + H+ (R01063, EC 1.2.1.13). Catalysed by glyceraldehyde-3-phosphate dehydrogenase (NADP+) (phosphorylating): 108805608, 108810222, 108812248, 108822559, 108854059, 130504155.
4) D-Glyceraldehyde 3-phosphate <=> Glycerone phosphate (R01015, EC 5.3.1.1). Catalysed by triosephosphate isomerase (TIM): 108812805, 108814888, 108848673, 108854823, 108856736.
5) D-Glyceraldehyde 3-phosphate + Glycerone phosphate <=> D-Fructose 1,6-bisphosphate. D-Fructose 1,6-bisphosphate <=> Glycerone phosphate + D-Glyceraldehyde 3-phosphate (R01068, EC 4.1.2.13). Catalysed by fructose-bisphosphate aldolase, class I: 108811784, 108813216, 108816350, 108822059, 108825415, 108835009, 108836888, 108842858, 108848619, 108854423, 108854721, 108863280, 130494641, 130497800, 130507354.
6) D-Fructose 1,6-bisphosphate <=> D-Fructose 6-phosphate. D-Fructose 1,6-bisphosphate + H2O <=> D-Fructose 6-phosphate + Orthophosphate (R00762, EC 3.1.3.11). Catalysed by fructose-1,6-bisphosphatase I: 108829788, 108856520, 108856572, 108862890, 130498546, 130506716.
7) D-Fructose 6-phosphate + D-Glyceraldehyde 3-phosphate <=> D-Erythrose 4-phosphate + D-Xylulose 5-phosphate (R01067, EC 2.2.1.1). Catalysed by transketolase: 108811636, 108812301, 108854671, 108862662, 130511812.
8) D-Erythrose 4-phosphate + Glycerone phosphate <=> Sedoheptulose 1,7-bisphosphate. Sedoheptulose 1,7-bisphosphate <=> Glycerone phosphate + D-Erythrose 4-phosphate (R01829, EC 4.1.2.13). Catalysed by fructose-bisphosphate aldolase, class I: 108811784, 108813216, 108816350, 108822059, 108825415, 108835009, 108836888, 108842858, 108848619, 108854423, 108854721, 108863280, 130494641, 130497800, 130507354.
9) From the product of step 7: D-Erythrose 4-phosphate + D-Fructose 6-phosphate <=> Sedoheptulose 7-phosphate + D-Glyceraldehyde 3-phosphate. Sedoheptulose 7-phosphate + D-Glyceraldehyde 3-phosphate <=> D-Erythrose 4-phosphate + D-Fructose 6-phosphate (R08575, EC 2.2.1.2). Catalysed by transaldolase: 108817482, 108846026, 108847735.
10) From the product of step 8: Sedoheptulose 1,7-bisphosphate <=> Sedoheptulose 7-phosphate. Sedoheptulose 1,7-bisphosphate + H2O <=> Sedoheptulose 7-phosphate + Orthophosphate (R01845, EC 3.1.3.37). Catalysed by sedoheptulose-bisphosphatase: 108836715, 108842225, 108857414.
11) Sedoheptulose 7-phosphate + D-Glyceraldehyde 3-phosphate <=> D-Ribose 5-phosphate + D-Xylulose 5-phosphate (R01641, EC 2.2.1.1). Catalysed by transketolase: 108811636, 108812301, 108854671, 108862662, 130511812.
12) D-Ribose 5-phosphate <=> D-Ribulose 5-phosphate (R01056, EC 5.3.1.6). Catalysed by ribose 5-phosphate isomerase A: 108811940, 108811941, 108812425, 108818768, 108835770, 108836666, 108863357, 130506002.
13) From the product of step 11: D-Xylulose 5-phosphate <=> D-Ribulose 5-phosphate. D-Ribulose 5-phosphate <=> D-Xylulose 5-phosphate (R01529, EC 5.1.3.1). Catalysed by ribulose-phosphate 3-epimerase: 108817059, 108824053, 108837464, 130505539.
14) D-Ribulose 5-phosphate <=> D-Ribulose 1,5-bisphosphate. ATP + D-Ribulose 5-phosphate <=> ADP + D-Ribulose 1,5-bisphosphate (R01523, EC 2.7.1.19). Catalysed by phosphoribulokinase: 108819071, 108853920, 108862862.

Reaction sequence 2
1) beta-D-Glucose 6-phosphate <=> D-Glucono-1,5-lactone 6-phosphate. beta-D-Glucose 6-phosphate + NADP+ <=> D-Glucono-1,5-lactone 6-phosphate + NADPH + H+ (R02736, EC 1.1.1.363, 1.1.1.49). Catalysed by glucose-6-phosphate 1-dehydrogenase: 108819273, 108822494, 108823066, 108828694, 108830583, 108846680, 108862860, 130499207. Alternatively: beta-D-Glucose 6-phosphate + NAD+ <=> D-Glucono-1,5-lactone 6-phosphate + NADH + H+ (R10907, EC 1.1.1.363). Catalysed by glucose-6-phosphate 1-dehydrogenase: 108819273, 108822494, 108823066, 108828694, 108830583, 108846680, 108862860, 130499207.
2) D-Glucono-1,5-lactone 6-phosphate <=> 6-Phospho-D-gluconate. D-Glucono-1,5-lactone 6-phosphate + H2O <=> 6-Phospho-D-gluconate (R02035, EC 3.1.1.31). Catalysed by 6-phosphogluconolactonase: 108809188, 108823406, 108835802, 108840876, 108848513, 108848982, 108851700, 108852813.
3) 6-Phospho-D-gluconate <=> D-Ribulose 5-phosphate. 6-Phospho-D-gluconate + NADP+ <=> D-Ribulose 5-phosphate + CO2 + NADPH + H+ (R01528, EC 1.1.1.44). Catalysed by 6-phosphogluconate dehydrogenase: 108827544, 108855044, 108861451. Alternatively: 6-Phospho-D-gluconate + NAD+ <=> D-Ribulose 5-phosphate + CO2 + NADH + H+ (R10221, EC 1.1.1.343). Catalysed by 6-phosphogluconate dehydrogenase: 108827544, 108855044, 108861451.
4) D-Ribulose 5-phosphate <=> D-Xylulose 5-phosphate. Reaction R01529 (108817059, 108824053, 108837464, 130505539), as in step 13 of reaction sequence 1.
5) From the product of step 3: D-Ribulose 5-phosphate <=> D-Ribose 5-phosphate. Reaction R01056 (108811940, 108811941, 108812425, 108818768, 108835770, 108836666, 108863357, 130506002), as in step 12 of reaction sequence 1.
6) D-Ribose 5-phosphate + D-Xylulose 5-phosphate <=> Sedoheptulose 7-phosphate + D-Glyceraldehyde 3-phosphate. Reaction R01641 (108811636, 108812301, 108854671, 108862662, 130511812), as in step 11 of reaction sequence 1.
7) Sedoheptulose 7-phosphate + D-Glyceraldehyde 3-phosphate <=> D-Erythrose 4-phosphate + D-Fructose 6-phosphate. Reaction R08575 (108817482, 108846026, 108847735), as in step 9 of reaction sequence 1.
8) D-Erythrose 4-phosphate + D-Xylulose 5-phosphate <=> D-Fructose 6-phosphate + D-Glyceraldehyde 3-phosphate. Reaction R01067 (108811636, 108812301, 108854671, 108862662, 130511812), as in step 7 of reaction sequence 1.
9) D-Fructose 6-phosphate <=> alpha-D-Glucose 6-phosphate. alpha-D-Glucose 6-phosphate <=> D-Fructose 6-phosphate (R13199, EC 5.3.1.9). Catalysed by glucose-6-phosphate isomerase: 108828647, 108843444, 108855561.
10) alpha-D-Glucose 6-phosphate <=> beta-D-Glucose 6-phosphate (R02739, EC 5.1.3.15, 5.3.1.9). Catalysed by glucose-6-phosphate 1-epimerase: 108806615, 108817871, 108819889, 108825530, 108840493, 108842183, 108843282, 108843283, 108843284, 108843437, 108844720, 108847541, 108854489, 108861590, 108863033; glucose-6-phosphate isomerase: 108828647, 108843444, 108855561.

Reaction sequence 3
1) Phosphoenolpyruvate <=> Oxaloacetate. Orthophosphate + Oxaloacetate <=> H2O + Phosphoenolpyruvate + CO2 (R00345, EC 4.1.1.31). Catalysed by phosphoenolpyruvate carboxylase: 108808926, 108816352, 108822275, 108831926, 108832273, 108854419, 108861345, 130495043, 130505820.
2) Oxaloacetate <=> L-Aspartate. L-Aspartate + 2-Oxoglutarate <=> Oxaloacetate + L-Glutamate (R00355, EC 2.6.1.1). Catalysed by aspartate aminotransferase, cytoplasmic: 108814416, 108826346, 108827901, 108843465, 108862339; aspartate aminotransferase, mitochondrial: 108813306, 108848561.
3) L-Aspartate <=> Oxaloacetate. Reaction R00355 (108814416, 108826346, 108827901, 108843465, 108862339, 108813306, 108848561), as in step 2 of reaction sequence 3.
4) Oxaloacetate <=> (S)-Malate. (S)-Malate + NAD+ <=> Oxaloacetate + NADH + H+ (R00342, EC 1.1.1.37). Catalysed by malate dehydrogenase: 108819428, 108828185, 108828327, 108832452, 108858754, 108858764, 130505786; malate dehydrogenase: 108813294, 108818532, 108822930, 108833761, 108842356, 108855905, 108859076.
5) (S)-Malate <=> Pyruvate. (S)-Malate + NAD+ <=> Pyruvate + CO2 + NADH + H+ (R00214, EC 1.1.1.39). Catalysed by malate dehydrogenase (decarboxylating): 108827160, 108828697, 108847837.
6) Pyruvate <=> L-Alanine. L-Alanine + 2-Oxoglutarate <=> Pyruvate + L-Glutamate (R00258, EC 2.6.1.2). Catalysed by alanine transaminase: 108823135, 108836469, 108838576; glutamate--glyoxylate aminotransferase: 108808579, 108822099, 108822100, 108825821.
7) L-Alanine <=> Pyruvate. Reaction R00258 (108823135, 108836469, 108838576, 108808579, 108822099, 108822100, 108825821), as in step 6 of reaction sequence 3.
8) Pyruvate <=> Phosphoenolpyruvate. ATP + Pyruvate + Orthophosphate <=> AMP + Phosphoenolpyruvate + Diphosphate (R00206, EC 2.7.9.1). Catalysed by pyruvate, orthophosphate dikinase: 108842733, 108848596.

Reaction sequence 4
1) Phosphoenolpyruvate <=> Oxaloacetate. Reaction R00345 (108808926, 108816352, 108822275, 108831926, 108832273, 108854419, 108861345, 130495043, 130505820), as in step 1 of reaction sequence 3.
2) Oxaloacetate <=> (S)-Malate. (S)-Malate + NADP+ <=> Oxaloacetate + NADPH + H+ (R00343, EC 1.1.1.82). Catalysed by malate dehydrogenase (NADP+): 108828026, 108842484, 108847633.
3) (S)-Malate <=> Pyruvate + CO2. (S)-Malate + NADP+ <=> Pyruvate + CO2 + NADPH + H+ (R00216, EC 1.1.1.40). Catalysed by malate dehydrogenase (oxaloacetate-decarboxylating)(NADP+): 108816562, 108818079, 108822778, 108836651, 108847713, 108858490, 130497758.
4) Pyruvate <=> Phosphoenolpyruvate. Reaction R00206 (108842733, 108848596), as in step 8 of reaction sequence 3.

Reaction sequence 5
1) Nitrate <=> Nitrite. Nitrite + NAD+ + H2O <=> Nitrate + NADH + H+ (R00794, EC 1.7.1.1, 1.7.1.2). Catalysed by nitrate reductase (NAD(P)H): 108817773, 108827738, 108832026, 130506291. Alternatively: Nitrite + NADP+ + H2O <=> Nitrate + NADPH + H+ (R00796, EC 1.7.1.2, 1.7.1.3). Catalysed by nitrate reductase (NAD(P)H): 108817773, 108827738, 108832026, 130506291.
2) Nitrite <=> Ammonia. Ammonia + 2 H2O + 6 Oxidized ferredoxin <=> Nitrite + 6 Reduced ferredoxin + 6 H+ (R00790, EC 1.7.7.1). Catalysed by ferredoxin-nitrite reductase: 108812867, 108832401.

Further reactions
* Acetyl-CoA <=> Malonyl-CoA. ATP + Acetyl-CoA + HCO3- <=> ADP + Orthophosphate + Malonyl-CoA (R00742, EC 6.4.1.2). Catalysed by acetyl-CoA carboxylase, biotin carboxylase subunit: 108806227, 108861981; acetyl-CoA carboxylase carboxyl transferase subunit alpha: 108812433, 108847834; acetyl-CoA carboxylase carboxyl transferase subunit beta: accD (19816360); acetyl-CoA carboxylase biotin carboxyl carrier protein: 108817427, 108818946, 108847112, 108848091; acetyl-CoA carboxylase / biotin carboxylase 1: 108821865, 108840425, 130506473.
* 3-Hydroxypropionyl-CoA <=> Propenoyl-CoA. 3-Hydroxypropionyl-CoA <=> Propenoyl-CoA + H2O (R03045, EC 4.2.1.17). Catalysed by enoyl-CoA hydratase: 108848723, 108848725.
* Succinate <=> Fumarate. Quinone + Succinate <=> Hydroquinone + Fumarate (R02164, EC 1.3.5.1). Catalysed by succinate dehydrogenase (ubiquinone) flavoprotein subunit: 108813127, 108827836, 108862210; succinate dehydrogenase (ubiquinone) iron-sulfur subunit: 108810800, 108828625, 108829599; succinate dehydrogenase (ubiquinone) cytochrome b560 subunit: 108842678.
* Fumarate <=> (S)-Malate. (S)-Malate <=> Fumarate + H2O (R01082, EC 4.2.1.2). Catalysed by fumarate hydratase, class II: 108811530.
* Succinate semialdehyde <=> 4-Hydroxybutanoic acid. 4-Hydroxybutanoic acid + NADP+ <=> Succinate semialdehyde + H+ + NADPH (R09281, EC 1.1.1.-). Catalysed by glyoxylate/succinic semialdehyde reductase: 108835198.
* Crotonoyl-CoA <=> (S)-3-Hydroxybutanoyl-CoA. (S)-3-Hydroxybutanoyl-CoA <=> Crotonoyl-CoA + H2O (R03026, EC 4.2.1.17). Catalysed by enoyl-CoA hydratase: 108848723, 108848725.
* Acetoacetyl-CoA <=> Acetyl-CoA. 2 Acetyl-CoA <=> CoA + Acetoacetyl-CoA (R00238, EC 2.3.1.9). Catalysed by acetyl-CoA C-acetyltransferase: 108823522, 108828420, 108855381.
* 2-Oxoglutarate <=> Isocitrate. Isocitrate + NADP+ <=> 2-Oxoglutarate + CO2 + NADPH + H+ (R00267, EC 1.1.1.42). Catalysed by isocitrate dehydrogenase: 108821332, 108832928, 108833487, 108844253.
* Isocitrate <=> cis-Aconitate. Isocitrate <=> cis-Aconitate + H2O (R01900, EC 4.2.1.3). Catalysed by aconitate hydratase: 108820637, 108822765, 108835186, 108849991, 108862400, 108862421, 130505952, 130508283.
* cis-Aconitate <=> Citrate. Citrate <=> cis-Aconitate + H2O (R01325, EC 4.2.1.3). Catalysed by aconitate hydratase: 108820637, 108822765, 108835186, 108849991, 108862400, 108862421, 130505952, 130508283.
* Citrate <=> Acetyl-CoA. ATP + Citrate + CoA <=> ADP + Orthophosphate + Acetyl-CoA + Oxaloacetate (R00352, EC 2.3.3.8). Catalysed by ATP citrate (pro-S)-lyase: 108813884, 108822495, 108826767, 108828230.
* Oxaloacetate + Acetyl-CoA <=> Citrate. Citrate + CoA <=> Acetyl-CoA + H2O + Oxaloacetate (R00351, EC 2.3.3.1). Catalysed by citrate synthase: 108829978, 108832326, 108834711, 108847754, 108848439, 108851251, 108851253, 108856156, 108858635, 130494953.
* Isocitrate <=> Oxalosuccinate. Isocitrate + NADP+ <=> Oxalosuccinate + NADPH + H+ (R01899, EC 1.1.1.42). Catalysed by isocitrate dehydrogenase: 108821332, 108832928, 108833487, 108844253.
* Oxalosuccinate <=> 2-Oxoglutarate. Oxalosuccinate <=> 2-Oxoglutarate + CO2 (R00268, EC 1.1.1.42). Catalysed by isocitrate dehydrogenase: 108821332, 108832928, 108833487, 108844253.
* 2-Oxoglutarate <=> L-Glutamate. L-Glutamate + NADP+ + H2O <=> 2-Oxoglutarate + Ammonia + NADPH + H+ (R00248, EC 1.4.1.3, 1.4.1.4). Catalysed by glutamate dehydrogenase (NAD(P)+): 108809790, 108814146, 108816395, 108826041, 108843703, 108847509, 130501033; glutamate dehydrogenase (NADP+): 108820642.
* Glycine <=> L-Serine. 5,10-Methylenetetrahydrofolate + Glycine + H2O <=> Tetrahydrofolate + L-Serine (R00945, EC 2.1.2.1). Catalysed by glycine hydroxymethyltransferase: 108811258, 108816969, 108818971, 108822376, 108822648, 108822712, 108827826, 108841422, 108842752, 108854898, 130494719, 130497791, 130497920, 130500811, 130506551, 130507820, 130508325.
* L-Serine <=> Hydroxypyruvate. L-Serine + Glyoxylate <=> Hydroxypyruvate + Glycine (R00588, EC 2.6.1.45). Catalysed by alanine-glyoxylate transaminase / serine-glyoxylate transaminase / serine-pyruvate transaminase: 108825810, 108863586.
* Hydroxypyruvate <=> D-Glycerate. D-Glycerate + NAD+ <=> Hydroxypyruvate + NADH + H+ (R01388, EC 1.1.1.29, 1.1.1.81). Catalysed by glycerate dehydrogenase: 108814122, 108827314, 130499974; glyoxylate/hydroxypyruvate reductase: 108811885, 108818087, 108828336, 108853013, 108857162.
* 2-Phospho-D-glycerate <=> Phosphoenolpyruvate. 2-Phospho-D-glycerate <=> Phosphoenolpyruvate + H2O (R00658, EC 4.2.1.11). Catalysed by enolase 1/2/3: 108813571, 108813635, 108814142, 108844149, 108855429, 108860530.
* 5-Carboxy-2-pentenoyl-CoA <=> (3S)-3-Hydroxyadipyl-CoA. 5-Carboxy-2-pentenoyl-CoA + H2O <=> (3S)-3-Hydroxyadipyl-CoA (R06942, EC 4.2.1.17). Catalysed by enoyl-CoA hydratase: 108848723, 108848725.
* (3S)-3-Hydroxyadipyl-CoA <=> 3-Oxoadipyl-CoA. (3S)-3-Hydroxyadipyl-CoA + NAD+ <=> 3-Oxoadipyl-CoA + NADH + H+ (R06941, EC 1.1.1.157). Catalysed by 3-hydroxybutyryl-CoA dehydrogenase: 108856791.
* Acetate <=> Acetyl-CoA. ATP + Acetate + CoA <=> AMP + Diphosphate + Acetyl-CoA (R00235, EC 6.2.1.1). Catalysed by acetyl-CoA synthetase: 108849181; acetate/butyrate---CoA ligase: 108834635.
* Formate + Tetrahydrofolate <=> 10-Formyltetrahydrofolate. Tetrahydrofolate + Formate + ATP <=> ADP + Orthophosphate + 10-Formyltetrahydrofolate (R00943, EC 6.3.4.3). Catalysed by formate--tetrahydrofolate ligase: 108808534, 108834678.
* 5,10-Methylenetetrahydrofolate <=> 5-Methyltetrahydrofolate. 5-Methyltetrahydrofolate + NAD+ <=> 5,10-Methylenetetrahydrofolate + NADH + H+ (R07168, EC 1.5.1.54). Catalysed by methylenetetrahydrofolate reductase (NADH): 108817383, 108832871, 108853890, 108861678.
* (2R)-3-Sulfolactate <=> 3-Sulfopyruvate. (2R)-3-Sulfolactate + NAD+ <=> 3-Sulfopyruvate + NADH + H+ (R07136, EC 1.1.1.37). Catalysed by malate dehydrogenase: 108819428, 108828185, 108828327, 108832452, 108858754, 108858764, 130505786; malate dehydrogenase: 108813294, 108818532, 108822930, 108833761, 108842356, 108855905, 108859076.
* L-Aspartate <=> 4-Phospho-L-aspartate. ATP + L-Aspartate <=> ADP + 4-Phospho-L-aspartate (R00480, EC 2.7.2.4). Catalysed by aspartate kinase: 108817220, 108820439, 108842679, 108843885; bifunctional aspartokinase / homoserine dehydrogenase 1: 108842343, 108862670.
* 4-Phospho-L-aspartate <=> L-Aspartate 4-semialdehyde. L-Aspartate 4-semialdehyde + Orthophosphate + NADP+ <=> 4-Phospho-L-aspartate + NADPH + H+ (R02291, EC 1.2.1.11). Catalysed by aspartate-semialdehyde dehydrogenase: 108821414, 108822524, 108851442, 130504032.
* 3-Oxopropanoate <=> Acetyl-CoA. 3-Oxopropanoate + CoA + NAD+ <=> Acetyl-CoA + CO2 + NADH + H+ (R00705, EC 1.2.1.18, 1.2.1.27). Catalysed by malonate-semialdehyde dehydrogenase (acetylating) / methylmalonate-semialdehyde dehydrogenase: 108828677.
* 3-Oxopropanoate <=> Acetyl-CoA. 3-Oxopropanoate + CoA + NADP+ <=> Acetyl-CoA + CO2 + NADPH + H+ (R00706, EC 1.2.1.18). Catalysed by malonate-semialdehyde dehydrogenase (acetylating) / methylmalonate-semialdehyde dehydrogenase: 108828677.
* D-Fructose 6-phosphate <=> D-Fructose 1,6-bisphosphate. ATP + D-Fructose 6-phosphate <=> ADP + D-Fructose 1,6-bisphosphate (R00756, EC 2.7.1.11). Catalysed by 6-phosphofructokinase 1: 108811963, 108812175, 108821342, 108823438, 108830733, 108836385, 108842775, 108842809, 108843474, 108845730, 108847458, 108854269, 130503866, 130504553, 130505165, 130507115, 130507168, 130508209.
* Oxaloacetate <=> Phosphoenolpyruvate. ATP + Oxaloacetate <=> ADP + Phosphoenolpyruvate + CO2 (R00341, EC 4.1.1.49). Catalysed by phosphoenolpyruvate carboxykinase (ATP): 108806755, 108841419, 108849902, 108856709, 130502655, 130508323.
* Sulfate <=> Adenylyl sulfate. ATP + Sulfate <=> Diphosphate + Adenylyl sulfate (R00529, EC 2.7.7.4). Catalysed by 3'-phosphoadenosine 5'-phosphosulfate synthase: 108814520, 108820955, 108830873, 108835579, 108843026, 108854410, 108862542.
* Adenylyl sulfate <=> 3'-Phosphoadenylyl sulfate. ATP + Adenylyl sulfate <=> ADP + 3'-Phosphoadenylyl sulfate (R00509, EC 2.7.1.25). Catalysed by adenylylsulfate kinase: 108821521, 108828428, 108830734, 108855675, 108856684, 108859305, 108859543, 130511891; 3'-phosphoadenosine 5'-phosphosulfate synthase: 108814520, 108820955, 108830873, 108835579, 108843026, 108854410, 108862542.
* Sulfite <=> Hydrogen sulfide. Hydrogen sulfide + 6 Oxidized ferredoxin + 3 H2O <=> Sulfite + 6 Reduced ferredoxin + 6 H+ (R00859, EC 1.8.7.1). Catalysed by sulfite reductase (ferredoxin): 108817928, 108860237, 130494321.
* Acetaldehyde <=> Acetate. Acetaldehyde + NAD+ + H2O <=> Acetate + NADH + H+ (R00710, EC 1.2.1.3). Catalysed by aldehyde dehydrogenase (NAD+): 108813150, 108819307, 108820674, 108821224, 108822843, 108827335, 108831009, 108833038, 108837228, 108841804, 108849649, 108857728, 108863419, 130501398, 130508412; aldehyde dehydrogenase family 7 member A1: 108822442, 130498569.
* Glycolate <=> Glyoxylate. Glycolate + NADP+ <=> Glyoxylate + NADPH + H+ (R00465, EC 1.1.1.79). Catalysed by glyoxylate/hydroxypyruvate reductase: 108811885, 108818087, 108828336, 108853013, 108857162; glyoxylate/succinic semialdehyde reductase: 108835198.
* Glycolate <=> Glyoxylate. Glycolate + Oxygen <=> Glyoxylate + Hydrogen peroxide (R00475, EC 1.1.3.15). Catalysed by (S)-2-hydroxy-acid oxidase: 108805776, 108812888, 108835798, 108835799, 108835960, 108849817, 108856778, 108857146, 108863187, 108863188, 130500717, 130510476.
* Glycolate <=> Glyoxylate. Glycolate + NAD+ <=> Glyoxylate + NADH + H+ (R00717, EC 1.1.1.29). Catalysed by glycerate dehydrogenase: 108814122, 108827314, 130499974.
* 3-Hydroxypropanoate <=> 3-Oxopropanoate. 3-Hydroxypropanoate + NAD+ <=> 3-Oxopropanoate + NADH + H+ (R01608, EC 1.1.1.59). Catalysed by 3-hydroxyisobutyrate/3-hydroxypropionate dehydrogenase: 108819502.
* Succinate <=> Succinyl-CoA. ITP + Succinate + CoA <=> IDP + Orthophosphate + Succinyl-CoA (R00727, EC 6.2.1.4). Catalysed by succinyl-CoA synthetase alpha subunit: 108818234, 108842996, 108847949, 108848932; succinyl-CoA synthetase beta subunit: 108812101, 108823475, 108833585.
* Fumarate + Acetoacetate <=> 4-Fumarylacetoacetate. Acetoacetate + Fumarate <=> 4-Fumarylacetoacetate + H2O (R01364, EC 3.7.1.2). Catalysed by fumarylacetoacetase: 108854191, 130510647.
* (S)-Malate <=> Glyoxylate. (S)-Malate + CoA <=> Acetyl-CoA + H2O + Glyoxylate (R00472, EC 2.3.3.9). Catalysed by malate synthase: 108840348.
* Pyruvate <=> Phosphoenolpyruvate. ATP + Pyruvate <=> ADP + Phosphoenolpyruvate (R00200, EC 2.7.1.40). Catalysed by pyruvate kinase: 108805101, 108810646, 108813501, 108813519, 108814156, 108818055, 108828194, 108828373, 108828550, 108832514, 108833633, 108835160, 108843239, 108847397, 108855582, 108857861, 108859783, 108861580, 108863128, 108863146, 108863272, 130495066, 130496180, 130506956, 130507502, 130509260.
* Pyruvate <=> Acetyl-CoA. Pyruvate + CoA + NAD+ <=> Acetyl-CoA + CO2 + NADH + H+ (R00209, EC 1.2.1.104). Catalysed by pyruvate dehydrogenase E1 component subunit alpha: 108805636, 108811196, 108827415, 108837983, 108845095, 108861116, 108862938, 130506883; pyruvate dehydrogenase E1 component subunit beta: 108814335, 108818635, 108821740, 108823477, 108828936, 108844195; dihydrolipoyl dehydrogenase: 108805246, 108816294, 108835178, 108863067, 130502647; pyruvate dehydrogenase E2 component (dihydrolipoyllysine-residue acetyltransferase): 108805181, 108823509, 108829816, 108830454, 108852020, 108854303, 108859807, 108861728, 130506420.
* (S)-3-Hydroxybutanoyl-CoA <=> Acetoacetyl-CoA. (S)-3-Hydroxybutanoyl-CoA + NADP+ <=> Acetoacetyl-CoA + NADPH + H+ (R01976, EC 1.1.1.157). Catalysed by 3-hydroxybutyryl-CoA dehydrogenase: 108856791.
* L-Glutamate <=> L-Glutamine. 2 L-Glutamate + 2 Oxidized ferredoxin <=> L-Glutamine + 2-Oxoglutarate + 2 Reduced ferredoxin + 2 H+ (R00021, EC 1.4.7.1). Catalysed by glutamate synthase (ferredoxin): 108817709, 108854286.
* L-Glutamate <=> L-Glutamine. 2 L-Glutamate + NAD+ <=> L-Glutamine + 2-Oxoglutarate + NADH + H+ (R00093, EC 1.4.1.14). Catalysed by glutamate synthase (NADH): 108845736.
* L-Glutamate <=> 2-Oxoglutarate. L-Glutamate + NAD+ + H2O <=> 2-Oxoglutarate + Ammonia + NADH + H+ (R00243, EC 1.4.1.3). Catalysed by glutamate dehydrogenase (NAD(P)+): 108809790, 108814146, 108816395, 108826041, 108843703, 108847509, 130501033.
* 2-Oxoglutarate <=> Succinyl-CoA. 2-Oxoglutarate + CoA + NAD+ <=> Succinyl-CoA + CO2 + NADH + H+ (R08549, EC 1.2.1.105). Catalysed by 2-oxoglutarate dehydrogenase E1 component: 108817762, 108827996, 108858803; dihydrolipoyl dehydrogenase: 108805246, 108816294, 108835178, 108863067, 130502647; 2-oxoglutarate dehydrogenase E2 component (dihydrolipoamide succinyltransferase): 108827241, 108833344, 108848112.
* L-Glutamate <=> 4-Aminobutanoate. L-Glutamate <=> 4-Aminobutanoate + CO2 (R00261, EC 4.1.1.15). Catalysed by glutamate decarboxylase: 108809698, 108810713, 108814303, 108817761, 108827601, 108844708, 108846491, 108859795, 108862789, 130501324, 130501862, 130509391.
* 4-Aminobutanoate <=> Succinate semialdehyde. 4-Aminobutanoate + Pyruvate <=> Succinate semialdehyde + L-Alanine (R10178, EC 2.6.1.96). Catalysed by 4-aminobutyrate---pyruvate transaminase: 108806639, 108833499, 108836244.
* L-Glutamate <=> L-Glutamyl-tRNA(Glu). tRNA(Glu) + L-Glutamate + ATP <=> L-Glutamyl-tRNA(Glu) + Diphosphate + AMP (R05578, EC 6.1.1.17). Catalysed by glutamyl-tRNA synthetase: 108812589, 108827905, 108859122, 130500269.
* L-Glutamyl-tRNA(Glu) <=> (S)-4-Amino-5-oxopentanoate. L-Glutamyl-tRNA(Glu) + NADPH + H+ <=> (S)-4-Amino-5-oxopentanoate + tRNA(Glu) + NADP+ (R04109, EC 1.2.1.70). Catalysed by glutamyl-tRNA reductase: 108805165, 108805742, 108819576, 108828251.
* (S)-4-Amino-5-oxopentanoate <=> 5-Aminolevulinate. 5-Aminolevulinate <=> (S)-4-Amino-5-oxopentanoate (R02272, EC 5.4.3.8). Catalysed by glutamate-1-semialdehyde 2,1-aminomutase: 108827529, 108856253.
* 5-Aminolevulinate <=> Porphobilinogen. 2 5-Aminolevulinate <=> Porphobilinogen + 2 H2O (R00036, EC 4.2.1.24). Catalysed by porphobilinogen synthase: 108823403, 108824492, 108858074.
* Porphobilinogen <=> Hydroxymethylbilane. 4 Porphobilinogen + H2O <=> Hydroxymethylbilane + 4 Ammonia (R00084, EC 2.5.1.61). Catalysed by hydroxymethylbilane synthase: 108817586, 108817633.
* Hydroxymethylbilane <=> Uroporphyrinogen III. Hydroxymethylbilane <=> Uroporphyrinogen III + H2O (R03165, EC 4.2.1.75). Catalysed by uroporphyrinogen-III synthase: 108857183.
* Uroporphyrinogen III <=> Precorrin 2. 2 S-Adenosyl-L-methionine + Uroporphyrinogen III <=> 2 S-Adenosyl-L-homocysteine + Precorrin 2 (R03194, EC 2.1.1.107). Catalysed by uroporphyrin-III C-methyltransferase: 108855460.
* Isocitrate <=> Glyoxylate. Isocitrate <=> Succinate + Glyoxylate (R00479, EC 4.1.3.1). Catalysed by isocitrate/methylisocitrate lyase: 108829373, 108860098, 130496782.

The pathway described above: Microbial metabolism in diverse environments - Raphanus sativus (radish)
KEGG pathway rsz01120
Class: Pathway map
